terpenoid backbone biosynthesis in an organism or community that the file does not name
Subsystem of Model Exported from COBRA Toolbox (emilpaulitz/PCM), a genome-scale metabolic model of an organism or community that the file does not name. It holds 20 reactions and 18 genes.

reaction | equation | compartment | EC | gene rule | PMID
DXPRI_h: 1-deoxy-D-xylulose-5-phosphate_isomeroreductase | NADP+ + 2-C-Methyl-D-erythritol_4-phosphate ⇌ NADPH + H+, proton + 1-Deoxy-D-xylulose_5-phosphate | chloroplast | 1.1.1.267 | ATTul_0_5G61020 | -
R02063: geranylgeranyl reductase | 3 NADPH + 3 H+, proton + Geranylgeranyl_diphosphate → 3 NADP+ + [PR010401] Phytyl_diphosphate | chloroplast | 1.3.1.83 | ATTul_0_1G67010 | -
R05884: isopentenyl-diphosphate:ferredoxin oxidoreductase | 2 H+, proton + 2 Reduced ferredoxin + [PR0101] 1-Hydroxy-2-methyl-2-butenyl_4-diphosphate → H2O, water + [PR0101] Isopentenyl_diphosphate + 2 Oxidized ferredoxin | chloroplast | 1.17.7.4 | ATTul_0_4G41950 | -
R01123: isopentenyl-diphosphate Delta3-Delta2-isomerase | [PR0101] Isopentenyl_diphosphate ⇌ Dimethylallyl_diphosphate | chloroplast | 5.3.3.2 | ATTul_0_3G11840 or ATTul_0_5G24010 | -
DMAT_h: dimethylallyltranstransferase_d0 | [PR0101] Isopentenyl_diphosphate + Dimethylallyl_diphosphate → Diphosphate, Pyrophosphate + Geranyl_diphosphate | chloroplast | 2.5.1.1 | - | -
MEPCT_h: 2-C-methyl-D-erythritol 4-phosphate cytidylyltransferase | Cytidine triphosphate + H+, proton + 2-C-Methyl-D-erythritol_4-phosphate ⇌ Diphosphate, Pyrophosphate + 4-Cytidine_5-diphospho-2-C-methyl-D-erythritol | chloroplast | 2.7.7.60 | ATTul_0_2G11560 | -
GPPS_h: geranylgeranyl pyrophosphate synthetase d0 | [PR0101] Isopentenyl_diphosphate + [PR010301] trans_trans-Farnesyl_diphosphate ⇌ Diphosphate, Pyrophosphate + Geranylgeranyl_diphosphate | chloroplast | 2.5.1.29 | ATTul_0_2G18750 or ATTul_0_3G23500 or ATTul_0_3G23530 or ATTul_0_3G23550 or ATTul_0_4G44300 or At1g17050 or At1g78510 or (ATTul_0_2G18750 and ATTul_0_4G45950) or (ATTul_0_4G44300 and ATTul_0_4G45950) | -
R07475: geranylgeranyl-diphosphate:isopentenyl-diphosphate transtransferase | 3 H+, proton + [PR0101] Isopentenyl_diphosphate + Geranylgeranyl_diphosphate → Diphosphate, Pyrophosphate + all-trans-Pentaprenyl diphosphate | chloroplast | 2.5.1.81 | - | -
R09246: geranylgeranyl-diphosphate:isopentenyl-diphosphate transferase (adding 2 isopentenyl units) | 3 H+, proton + 2 [PR0101] Isopentenyl_diphosphate + Geranylgeranyl_diphosphate → 2 Diphosphate, Pyrophosphate + all-trans-Hexaprenyl diphosphate | chloroplast | 2.5.1.82 | - | -
CDPMEK_h: CDP-ME_kinase | Adenosine 5-triphosphate + 4-Cytidine_5-diphospho-2-C-methyl-D-erythritol → Adenosine 5-diphosphate + H+, proton + 2-Phospho-4-cytidine_5-diphospho-2-C-methyl-D-erythritol | chloroplast | 2.7.1.148 | ATTul_0_2G26250 | -
R08210: dimethylallyl diphosphate:ferredoxin oxidoreductase | 2 H+, proton + 2 Reduced ferredoxin + [PR0101] 1-Hydroxy-2-methyl-2-butenyl_4-diphosphate → H2O, water + 2 Oxidized ferredoxin + Dimethylallyl_diphosphate | chloroplast | 1.17.7.4 | ATTul_0_4G41950 | -
R08199: dimethylallyl-diphosphate diphosphate-lyase (isoprene-forming) | Dimethylallyl_diphosphate → Diphosphate, Pyrophosphate + Isoprene | chloroplast | 4.2.3.27 | - | -
DXS_h: 1-deoxy-D-xylulose-5-phosphate_synthase | Pyruvate + H+, proton + Glyceraldehyde 3-phosphate → CO2, carbon dioxide + 1-Deoxy-D-xylulose_5-phosphate | chloroplast | 2.2.1.7 | ATTul_0_3G30680 or ATTul_0_4G23350 | -
HMEPS_h: (E)-4-hydroxy-3-methylbut-2-enyl-diphosphate synthase | H+, proton + 2 Reduced ferredoxin + 2-C-Methyl-D-erythritol 2 4-cyclodiphosphate → H2O, water + 2 Oxidized ferredoxin + [PR0101] 1-Hydroxy-2-methyl-2-butenyl_4-diphosphate | chloroplast | 1.17.7.1 | - | -
R09250: geranyl-diphosphate:isopentenyl-diphosphate transtransferase (adding 7 isopentenyl units) | 3 H+, proton + 7 [PR0101] Isopentenyl_diphosphate + Geranyl_diphosphate → 7 Diphosphate, Pyrophosphate + all-trans-Nonaprenyl diphosphate | chloroplast | 2.5.1.84 | - | -
R09245: (2E,6E)-farnesyl-diphosphate:isopentenyl-diphosphate farnesyltranstransferase (adding 3 isopentenyl units) | 3 H+, proton + 3 [PR0101] Isopentenyl_diphosphate + [PR010301] trans_trans-Farnesyl_diphosphate → 3 Diphosphate, Pyrophosphate + all-trans-Hexaprenyl diphosphate | chloroplast | 2.5.1.83 | - | -
R09247: (2E,6E)-farnesyl-diphosphate:isopentenyl-diphosphate farnesyltranstransferase (adding 4 isopentenyl units) | 3 H+, proton + 4 [PR0101] Isopentenyl_diphosphate + [PR010301] trans_trans-Farnesyl_diphosphate → 4 Diphosphate, Pyrophosphate + all-trans-Heptaprenyl diphosphate | chloroplast | 2.5.1.30 | - | -
R09248: (2E,6E)-farnesyl-diphosphate:isopentenyl-diphosphate farnesyltranstransferase (adding 5 isopentenyl units) | 3 H+, proton + 5 [PR0101] Isopentenyl_diphosphate + [PR010301] trans_trans-Farnesyl_diphosphate → 5 Diphosphate, Pyrophosphate + all-trans-Octaprenyl diphosphate | chloroplast | 2.5.1.90 | - | -
R05637: 2-Phospho-4-(cytidine 5'-diphospho)-2-C-methyl-D-erythritol CMP-lyase (cyclizing) | 2-Phospho-4-cytidine_5-diphospho-2-C-methyl-D-erythritol → Cytidine 5-monophosphate + 2-C-Methyl-D-erythritol 2 4-cyclodiphosphate | chloroplast | 4.6.1.12 | ATTul_0_1G56970 | -
FPPS_h: (2E,6E)-farnesyl diphosphate synthase | [PR0101] Isopentenyl_diphosphate + Geranyl_diphosphate → Diphosphate, Pyrophosphate + [PR010301] trans_trans-Farnesyl_diphosphate | chloroplast | 2.5.1.10 | ATTul_0_3G23500 or ATTul_0_3G23530 or ATTul_0_3G23550 or (ATTul_0_2G18750 and ATTul_0_4G45950) or (ATTul_0_4G44300 and ATTul_0_4G45950) | -